One subsystem of Path2Models BMID000000140259, a genome-scale metabolic model of Bacillus amyloliquefaciens LL3: 4 reactions and 4 genes.
The model assigns no subsystems; reactions are grouped by the KEGG pathway of their KEGG reaction, so a group may be only a fragment of its pathway. Arrows are two-way because the pipeline did not curate directions.

1. dTDP-6-deoxy-L-talose:NADP+ 4-oxidoreductase, EC 1.1.1.133, 1.1.1.134
   H(+) + dTDP-4-dehydro-6-deoxy-L-mannose(2-) + NADPH ⇌ NADP(+) + dTDP-6-deoxy-beta-L-mannose  (intracellular)
   Genes: LL3_03928

2. dTDP-4-dehydro-6-deoxy-D-glucose 3,5-epimerase, EC 5.1.3.13
   dTDP-4-dehydro-6-deoxy-L-mannose(2-) ⇌ dTDP-4-dehydro-6-deoxy-alpha-D-glucose  (intracellular)
   Genes: LL3_03927

3. dTDPglucose 4,6-hydro-lyase, EC 4.2.1.46
   H2O + dTDP-4-dehydro-6-deoxy-alpha-D-glucose ⇌ dTDP-alpha-D-glucose  (intracellular)
   Genes: LL3_03929

4. dTTP:alpha-D-glucose-1-phosphate thymidylyltransferase, EC 2.7.7.24, 2.7.7.33
   H(+) + diphosphate(3-) + dTDP-alpha-D-glucose ⇌ H(+) + dTTP(3-) + alpha-D-glucose 1-phosphate(2-)  (intracellular)
   Genes: LL3_03930

Genes: LL3_03928, LL3_03927, LL3_03929, LL3_03930

Subsystem: Polyketide sugar unit biosynthesis